One subsystem of AGORA2 Pseudomonas aeruginosa LCT PA102, a genome-scale metabolic model of Pseudomonas aeruginosa LCT PA102, version 2.01: 21 reactions and 62 genes.
Reactions are grouped by the subsystem they have in other AGORA2 strains.

1. 2-Oxoaldehyde:NAD+ 2-oxidoreductase
   2-Oxoaldehyde + Water + Nicotinamide adenine dinucleotide <-> 2-Oxocarboxylate + 2 proton + Nicotinamide adenine dinucleotide - reduced  (cytoplasm)
   Genes: WP_016851864.1 or WP_016851648.1

2. alpha-amino acid:NADP+ oxidoreductase (deaminating)
   alpha-Amino acid + Water + Nicotinamide adenine dinucleotide phosphate <-> 2-Oxocarboxylate + Nicotinamide adenine dinucleotide phosphate - reduced + Ammonium  (cytoplasm)
   Genes: WP_003091859.1 or W7O_RS0124425

3. L-amino-aicd:NAD+ oxidoreductase (deaminating)
   Water + L-2-Amino acid + Nicotinamide adenine dinucleotide <-> 2-Oxocarboxylate + Nicotinamide adenine dinucleotide - reduced + Ammonium  (cytoplasm)
   Genes: WP_003091859.1 or W7O_RS0124425

4. Amide hydrolase
   Amide + Water <-> R total + Ammonium  (cytoplasm)
   Genes: WP_016852240.1 or W7O_RS0114740 or WP_003106035.1 or W7O_RS0115665 or W7O_RS0123610 or W7O_RS0131690 or W7O_RS0116455 or W7O_RS0118150

5. cyclic 2,3-diphosphoglycerate synthase
   2,3-bisphosphonato-D-glycerate(5-) + ATP + proton <-> ADP + Cyclic 2,3-bisphospho-D-glycerate + hydrogenphosphate  (cytoplasm)
   Genes: W7O_RS0123465 or WP_003098560.1

6. D-Glyceraldehyde 3-phosphate phosphatase
   L-arginine + Glyceraldehyde 3-phosphate <-> proton + L-N2-(2-Carboxyethyl)arginine + hydrogenphosphate  (cytoplasm)
   Genes: W7O_RS0110605 or WP_003094332.1

7. Carboxylic Acid Dissociation, EC 4.2.1.1
   Carbon dioxide + Water <-> proton + Bicarbonate  (cytoplasm)
   Genes: W7O_RS0101560 or W7O_RS0111920 or WP_003107081.1 or W7O_RS0117165 or WP_003095021.1 or WP_003083701.1 or WP_003111083.1

8. Peptidylproline Cis-Trans-Isomerase, EC 5.2.1.8
   Peptidylproline-(Omega=0) <-> Peptidylproline-(Omega=180)  (cytoplasm)
   Genes: WP_016852071.1 or WP_003458420.1

9. Methylated-DNA-[Protein]-Cysteine S-Methyltransferase, EC 2.1.1.63
   Protein-L-Cysteine + Dna-Containing-6-O-Methylguanine <-> Protein-S-Methyl-L-Cysteine + Dna-Containing-Guanine  (cytoplasm)
   Genes: WP_003452374.1 or W7O_RS0127490

10. Peptide-L-Aspartate, 2-Oxoglutarate:Oxygen Oxidoreductase (3-Hydroxylating), EC 1.14.11.16
   Peptide-L-Aspartate + 2-Oxoglutarate + O2 -> Peptide-3-Hydroxy-L-Aspartate + Carbon dioxide + Succinate  (cytoplasm)
   Genes: WP_003089190.1 or WP_003158799.1

11. S-Adenosyl-L-Methionine:2- (3-Carboxy-3-Aminopropyl)-L-Histidine Methyltransferase, EC 2.1.1.98
   Peptide-2-[3-Carboxy-3-(Methylammonio)Propyl]-L-Histidine + S-Adenosyl-L-homocysteine + proton <-> Peptide-2-(3-Carboxy-3-Aminopropyl)-L-Histidine + S-Adenosyl-L-methionine  (cytoplasm)
   Genes: WP_003101947.1 or WP_003114049.1

12. alcohol:NAD+ oxidoreductase
   2-Hydroxymethylnaphthalene + Nicotinamide adenine dinucleotide <-> 2-Naphthaldehyde + proton + Nicotinamide adenine dinucleotide - reduced  (cytoplasm)
   Genes: W7O_RS0115860 or WP_016852237.1 or W7O_RS0131450 or W7O_RS0101265 or WP_003101834.1 or W7O_RS0114640 or WP_016852901.1 or W7O_RS0101870 or WP_016852837.1 or W7O_RS0100685 or WP_003101300.1 or WP_003113628.1 or W7O_RS0106435

13. alcohol:NAD+ oxidoreductase
   1-Hydroxymethylnaphthalene + Nicotinamide adenine dinucleotide <-> 1-Naphthaldehyde + proton + Nicotinamide adenine dinucleotide - reduced  (cytoplasm)
   Genes: WP_016852837.1 or W7O_RS0101870 or W7O_RS0100685 or WP_003101300.1 or WP_003113628.1 or W7O_RS0106435 or W7O_RS0115860 or W7O_RS0131450 or WP_016852237.1 or W7O_RS0101265 or W7O_RS0114640 or WP_003101834.1 or WP_016852901.1

14. Orthophosphoric-monoester phosphohydrolase (alkaline optimum)
   Water + Phosphate monoester <-> proton + alcohol + hydrogenphosphate  (cytoplasm)
   Genes: WP_003143075.1

15. NAD+:peptide-diphthamide N-(ADP-D-ribosyl)transferase
   Nicotinamide adenine dinucleotide + Peptide diphthamide <-> proton + Nicotinamide + Peptide N-(ADP-D-ribosyl)diphthamide  (cytoplasm)
   Genes: W7O_RS0129375 or W7O_RS0110970 or WP_006226042.1

16. primary_alcohol:NAD+ oxidoreductase
   Primary alcohol + Nicotinamide adenine dinucleotide <-> Aldehyde + proton + Nicotinamide adenine dinucleotide - reduced  (cytoplasm)
   Genes: W7O_RS0101870 or WP_016852837.1 or W7O_RS0100685 or W7O_RS0106435 or WP_003101300.1 or WP_003113628.1 or W7O_RS0115860 or W7O_RS0101265 or WP_016852237.1 or W7O_RS0131450 or W7O_RS0114640 or WP_003101834.1 or WP_016852901.1

17. Aldehyde:oxygen oxidoreductase
   Aldehyde + Water + O2 -> R total + Hydrogen peroxide + proton  (cytoplasm)
   Genes: WP_016851719.1 or WP_016852136.1

18. [Acetyl-CoA carboxylase] phosphate phosphohydrolase
   [Acetyl-CoA carboxylase] phosphate + Water <-> [Acetyl-CoA carboxylase] + proton + hydrogenphosphate  (cytoplasm)
   Genes: WP_006226020.1 or WP_016852492.1

19. Peroxidase (Multiple Substrates), EC 1.11.1.21, 1.11.1.6, 1.11.1.7
   Hydrogen peroxide + methanol -> formaldehyde + 2 Water  (cytoplasm)
   Genes: W7O_RS0120265 or WP_003103909.1 or WP_003094881.1 or W7O_RS0111465 or W7O_RS0102135 or WP_003119166.1 or W7O_RS0101110 or WP_003099129.1 or WP_003102302.1 or WP_003092073.1

20. Secondary_alcohol:NAD+ oxidoreductase
   Secondary alcohol + Nicotinamide adenine dinucleotide <-> proton + Ketone + Nicotinamide adenine dinucleotide - reduced  (cytoplasm)
   Genes: W7O_RS0115860 or W7O_RS0131450 or WP_016852237.1 or W7O_RS0101265 or WP_016852901.1 or W7O_RS0114640 or WP_003101834.1 or WP_016852837.1 or W7O_RS0101870 or WP_003113628.1 or WP_003101300.1 or W7O_RS0106435 or W7O_RS0100685

21. (S)-Methylmalonate Semialdehyde:Oxygen Oxidoreductase Valine, Leucine And Isoleucine Degradation, EC 1.2.3.1
   Methylmalonate + Hydrogen peroxide + proton <-> 2-methyl-3-oxopropanoate + Water + O2  (cytoplasm)
   Genes: WP_016852136.1 or WP_016851719.1

Subsystem: Miscellaneous